biotin-carboxyl carrier protein assembly in an organism or community that the file does not name
Subsystem of C_beijerinckii_791 (DriesClose/Validation-PaRMMoSaHN), a genome-scale metabolic model of an organism or community that the file does not name. It holds 6 reactions and 6 genes.

1. Acetyl-CoA carbon-dioxide ligase, EC 2.1.3.15
   Acetyl-CoA + carboxybiotin -> Malonyl-CoA + BIOT  (cytosol)
   Genes: HFBJIN_05850 and HFBJIN_05855

2. Biotin:CoA ligase (AMP-forming), EC 6.3.4.15
   ATP + BIOT -> PPi + Biotinyl-5-AMP  (cytosol)
   Genes: HFBJIN_05515
   KEGG R01074; MetaNetX MNXR96208

3. Biotinyl-5'-AMP:apo-[carboxylase] ligase (AMP-forming), EC 6.3.4.15
   Biotinyl-5-AMP + Apo-[carboxylase] -> H+ + AMP + Holo-[carboxylase]  (cytosol)
   Genes: HFBJIN_05515
   KEGG R05145; MetaNetX MNXR109352

4. biotin-carboxyl-carrier-protein:carbon-dioxide ligase (ADP-forming), EC 6.3.4.14
   ATP + H2CO3 + Holo-[carboxylase] -> Phosphate + H+ + ADP + Carboxybiotin-carboxyl-carrier protein  (cytosol)
   Genes: HFBJIN_05845 or HFBJIN_14235 or HFBJIN_25400
   KEGG R04385; MetaNetX MNXR96330

5. Acetyl-CoA:carbon-dioxide ligase (ADP-forming), EC 2.1.3.15
   Acetyl-CoA + Carboxybiotin-carboxyl-carrier protein -> Malonyl-CoA + Holo-[carboxylase]  (cytosol)
   Genes: HFBJIN_05850 and HFBJIN_05855
   KEGG R04386; MetaNetX MNXR95220

6. Biotin:apo-[acetyl-CoA:carbondioxide ligase (ADP-forming)] ligase (AMP-forming), EC 6.3.4.15
   ATP + BIOT + Apo-[acetyl-CoA carboxylase] -> PPi + H+ + AMP + Holo-[acetyl-CoA carboxylase]  (cytosol)
   Genes: HFBJIN_05515
   KEGG R04562; MetaNetX MNXR108967